. (ModelSEED/MicrobiomeNotebooks): Fatty acid biosynthesis
Organism: Alistipes finegoldii DSM 17242
37 reactions and 16 genes.
The model file names no subsystems; reactions are grouped by the subsystem or pathway that their identifiers have in BiGG, VMH, KEGG or MetaCyc, so a group may be only a fragment of its pathway.

1. (3R)-3-Hydroxybutanoyl-[acyl-carrier-protein] hydro-lyase, EC 2.3.1.85, 2.3.1.86, 4.2.1.58
   (R)-3-Hydroxyoctanoyl-[acyl-carrier protein] <-> H2O + (2E)-Octenoyl-[acp]  (cytosol)
   Genes: LHJMMB_00420

2. Octanoyl-[acyl-carrier protein]:malonyl-CoA C-acyltransferase(decarboxylating, oxoacyl- and enoyl-reducing), EC 1.3.1.9, 2.3.1.86
   NADH + H+ + (2E)-Octenoyl-[acp] -> NAD + Octanoyl-ACP  (cytosol)
   Genes: LHJMMB_10240

3. fatty-acyl-ACP hydrolase, EC 3.1.2.-, 3.1.2.14
   H2O + Octanoyl-ACP -> H+ + octanoate + ACP  (cytosol)
   Genes: LHJMMB_13730

4. [Acyl-carrier-protein] acetyltransferase
   CoA + H+ + hexadecanoyl-acp <-> Palmitoyl-CoA + ACP  (cytosol)
   Genes: LHJMMB_12715

5. Malonyl-CoA:[acyl-carrier-protein] S-malonyltransferase, EC 2.3.1.39, 2.3.1.85, 2.3.1.86
   H+ + Malonyl-CoA + ACP <-> CoA + Malonyl-acyl-carrierprotein-  (cytosol)
   Genes: (LHJMMB_01270 or LHJMMB_07640 or LHJMMB_07670) and LHJMMB_12715

6. butyryl-[acyl-carrier protein]:malonyl-[acyl-carrier-protein] C-acyltransferase (decarboxylating), EC 2.3.1.179, 2.3.1.180, 2.3.1.41
   Butyryl-ACP + Malonyl-acyl-carrierprotein- -> CO2 + 3-Oxohexanoyl-[acp] + ACP  (cytosol)
   Genes: LHJMMB_02985 or LHJMMB_07675 or LHJMMB_01265 or LHJMMB_07635 or LHJMMB_07645

7. (3R)-3-Hydroxyhexanoyl-[acyl-carrier-protein]:NADP+ oxidoreductase, EC 1.1.1.100, 2.3.1.85, 2.3.1.86
   NADP + D-3-Hydroxyhexanoyl-[acp] <-> NADPH + 3-Oxohexanoyl-[acp]  (cytosol)
   Genes: LHJMMB_15305 or LHJMMB_15305

8. acetyl-CoA:[acyl-carrier-protein] S-acetyltransferase, EC 2.3.1.179, 2.3.1.180, 2.3.1.38
   Acetyl-CoA + ACP <-> CoA + Acetyl-ACP  (cytosol)
   Genes: LHJMMB_01270 or LHJMMB_07640 or LHJMMB_07670

9. Acyl-[acyl-carrier-protein]:malonyl-[acyl-carrier-protein] C-acyltransferase (decarboxylating), EC 2.3.1.179, 2.3.1.180, 2.3.1.41
   Malonyl-acyl-carrierprotein- + Acetyl-ACP -> CO2 + Acetoacetyl-ACP + ACP  (cytosol)
   Genes: LHJMMB_02985 or LHJMMB_07675 or LHJMMB_01265 or LHJMMB_07635 or LHJMMB_07645

10. (3R)-3-Hydroxybutanoyl-[acyl-carrier protein]:NADP+ oxidoreductase, EC 1.1.1.100, 2.3.1.85, 2.3.1.86
   NADP + (R)-3-Hydroxybutanoyl-[acyl-carrier protein] <-> NADPH + Acetoacetyl-ACP  (cytosol)
   Genes: LHJMMB_15305 or LHJMMB_15305

11. hexanoyl-[acyl-carrier protein]:malonyl-[acyl-carrier-protein] C-acyltransferase (decarboxylating), EC 2.3.1.179, 2.3.1.180, 2.3.1.41
   H+ + Hexanoyl-ACP + Malonyl-acyl-carrierprotein- -> CO2 + 3-oxooctanoyl-acp + ACP  (cytosol)
   Genes: LHJMMB_02985 or LHJMMB_07675 or LHJMMB_01265 or LHJMMB_07635 or LHJMMB_07645

12. (3R)-3-Hydroxyoctanoyl-[acyl-carrier-protein]:NADP+ oxidoreductase, EC 1.1.1.100, 2.3.1.85, 2.3.1.86
   NADP + (R)-3-Hydroxyoctanoyl-[acyl-carrier protein] <-> NADPH + H+ + 3-oxooctanoyl-acp  (cytosol)
   Genes: LHJMMB_15305 or LHJMMB_15305

13. FabH, EC 2.3.1.180
   Acetyl-CoA + Malonyl-acyl-carrierprotein- -> CoA + CO2 + Acetoacetyl-ACP  (cytosol)
   Genes: LHJMMB_02985

14. Decanoyl-[acyl-carrier protein]:malonyl-[acyl-carrier-protein] C-acyltransferase (decarboxylating), EC 2.3.1.179, 2.3.1.180, 2.3.1.41
   Decanoyl-ACP + Malonyl-acyl-carrierprotein- -> CO2 + 3-oxododecanoyl-acp + ACP  (cytosol)
   Genes: LHJMMB_02985 or LHJMMB_07675 or LHJMMB_01265 or LHJMMB_07635 or LHJMMB_07645

15. (3R)-3-Hydroxydodecanoyl-[acyl-carrier-protein]:NADP+ oxidoreductase, EC 1.1.1.100, 2.3.1.85, 2.3.1.86
   NADP + D-3-Hydroxydodecanoyl-[acp] <-> NADPH + 3-oxododecanoyl-acp  (cytosol)
   Genes: LHJMMB_15305 or LHJMMB_15305

16. dodecanoyl-[acyl-carrier-protein]:malonyl-[acyl-carrier-protein] C-acyltransferase (decarboxylating), EC 2.3.1.179, 2.3.1.180, 2.3.1.41
   Dodecanoyl-ACP + Malonyl-acyl-carrierprotein- -> CO2 + 3-oxotetradecanoyl-acp + ACP  (cytosol)
   Genes: LHJMMB_02985 or LHJMMB_07675 or LHJMMB_01265 or LHJMMB_07635 or LHJMMB_07645

17. (3R)-3-Hydroxytetradecanoyl-[acyl-carrier-protein]:NADP+ oxidoreductase, EC 1.1.1.100, 2.3.1.85, 2.3.1.86
   NADP + HMA <-> NADPH + 3-oxotetradecanoyl-acp  (cytosol)
   Genes: LHJMMB_15305 or LHJMMB_15305

18. Tetradecanoyl-[acyl-carrier protein]:malonyl-[acyl-carrier-protein] C-acyltransferase (decarboxylating), EC 2.3.1.179, 2.3.1.180, 2.3.1.41
   Myristoyl-ACP + Malonyl-acyl-carrierprotein- -> CO2 + 3-oxohexadecanoyl-acp + ACP  (cytosol)
   Genes: LHJMMB_02985 or LHJMMB_07675 or LHJMMB_01265 or LHJMMB_07635 or LHJMMB_07645

19. (3R)-3-Hydroxypalmitoyl-[acyl-carrier-protein]:NADP+ oxidoreductase, EC 1.1.1.100, 2.3.1.85, 2.3.1.86
   NADP + R-3-hydroxypalmitoyl-acyl-carrierprotein- <-> NADPH + 3-oxohexadecanoyl-acp  (cytosol)
   Genes: LHJMMB_15305 or LHJMMB_15305

20. Octanoyl-[acyl-carrier protein]:malonyl-[acyl-carrier-protein] C-acyltransferase (decarboxylating), EC 2.3.1.179, 2.3.1.180, 2.3.1.41
   Octanoyl-ACP + Malonyl-acyl-carrierprotein- -> CO2 + 3-oxodecanoyl-acp + ACP  (cytosol)
   Genes: LHJMMB_02985 or LHJMMB_07675 or LHJMMB_01265 or LHJMMB_07635 or LHJMMB_07645

21. (3R)-3-Hydroxydecanoyl-[acyl-carrier-protein]:NADP+ oxidoreductase, EC 1.1.1.100, 2.3.1.85, 2.3.1.86
   NADP + (R)-3-Hydroxydecanoyl-[acyl-carrier protein] <-> NADPH + H+ + 3-oxodecanoyl-acp  (cytosol)
   Genes: LHJMMB_15305 or LHJMMB_15305

22. (3R)-3-Hydroxybutanoyl-[acyl-carrier-protein] hydro-lyase, EC 4.2.1.58
   (R)-3-Hydroxybutanoyl-[acyl-carrier protein] <-> H2O + But-2-enoyl-[acyl-carrier protein]  (cytosol)
   Genes: LHJMMB_00420

23. Butyryl-[acyl-carrier protein]:malonyl-CoA C-acyltransferase(decarboxylating, oxoacyl- and enoyl-reducing), EC 1.3.1.9, 2.3.1.86
   NADH + 2 H+ + But-2-enoyl-[acyl-carrier protein] -> NAD + Butyryl-ACP  (cytosol)
   Genes: LHJMMB_10240

24. (3R)-3-Hydroxypalmitoyl-[acyl-carrier-protein] hydro-lyase, EC 2.3.1.85, 2.3.1.86, 4.2.1.59
   HMA <-> H2O + (2E)-Tetradecenoyl-[acp]  (cytosol)
   Genes: LHJMMB_00420

25. Tetradecanoyl-[acyl-carrier protein]:malonyl-CoA C-acyltransferase(decarboxylating, oxoacyl- and enoyl-reducing), EC 1.3.1.9, 2.3.1.86
   NADH + 2 H+ + (2E)-Tetradecenoyl-[acp] -> NAD + Myristoyl-ACP  (cytosol)
   Genes: LHJMMB_10240

26. (3R)-3-Hydroxybutanoyl-[acyl-carrier-protein] hydro-lyase, EC 2.3.1.85, 2.3.1.86, 4.2.1.58
   D-3-Hydroxyhexanoyl-[acp] <-> H2O + (2E)-Hexenoyl-[acp]  (cytosol)
   Genes: LHJMMB_00420

27. Hexanoyl-[acyl-carrier protein]:malonyl-CoA C-acyltransferase(decarboxylating, oxoacyl- and enoyl-reducing), EC 1.3.1.9, 2.3.1.86
   NADH + H+ + (2E)-Hexenoyl-[acp] -> NAD + Hexanoyl-ACP  (cytosol)
   Genes: LHJMMB_10240

28. (3R)-3-Hydroxybutanoyl-[acyl-carrier-protein] hydro-lyase, EC 2.3.1.85, 2.3.1.86, 4.2.1.58
   D-3-Hydroxydodecanoyl-[acp] <-> H2O + (2E)-Dodecenoyl-[acp]  (cytosol)
   Genes: LHJMMB_00420

29. Dodecanoyl-[acyl-carrier protein]:malonyl-CoA C-acyltransferase(decarboxylating, oxoacyl- and enoyl-reducing), EC 1.3.1.9, 2.3.1.86
   NADH + 2 H+ + (2E)-Dodecenoyl-[acp] -> NAD + Dodecanoyl-ACP  (cytosol)
   Genes: LHJMMB_10240

30. Dodecanoyl-[acyl-carrier-protein] hydrolase, EC 3.1.2.14, 3.1.2.21
   H2O + Dodecanoyl-ACP -> H+ + ddca + ACP  (cytosol)
   Genes: LHJMMB_13730

31. (3R)-3-Hydroxypalmitoyl-[acyl-carrier-protein] hydro-lyase, EC 2.3.1.85, 2.3.1.86, 4.2.1.61
   R-3-hydroxypalmitoyl-acyl-carrierprotein- <-> H2O + (2E)-Hexadecenoyl-[acp]  (cytosol)
   Genes: LHJMMB_00420

32. Hexadecanoyl-[acyl-carrier protein]:malonyl-CoA C-acyltransferase(decarboxylating, oxoacyl- and enoyl-reducing), EC 1.3.1.9, 2.3.1.86
   NADH + H+ + (2E)-Hexadecenoyl-[acp] -> NAD + hexadecanoyl-acp  (cytosol)
   Genes: LHJMMB_10240

33. Oleoyl-[acyl-carrier-protein] hydrolase, EC 2.3.1.85, 3.1.2.14
   H2O + hexadecanoyl-acp -> Palmitate + ACP  (cytosol)
   Genes: LHJMMB_13730

34. Palmitate:CoA ligase (AMP-forming), EC 6.2.1.3
   ATP + CoA + Palmitate -> PPi + AMP + H+ + Palmitoyl-CoA  (cytosol)
   Genes: LHJMMB_01845 or LHJMMB_13100 or LHJMMB_15870

35. (3R)-3-Hydroxybutanoyl-[acyl-carrier-protein] hydro-lyase, EC 2.3.1.85, 2.3.1.86, 4.2.1.58
   (R)-3-Hydroxydecanoyl-[acyl-carrier protein] <-> H2O + H+ + (2E)-Decenoyl-[acp]  (cytosol)
   Genes: LHJMMB_00420

36. Decanoyl-[acyl-carrier protein]:malonyl-CoA C-acyltransferase(decarboxylating, oxoacyl- and enoyl-reducing), EC 1.3.1.9, 2.3.1.86
   NADH + 2 H+ + (2E)-Decenoyl-[acp] -> NAD + Decanoyl-ACP  (cytosol)
   Genes: LHJMMB_10240

37. fatty-acyl-ACP hydrolase, EC 3.1.2.-, 3.1.2.14
   H2O + Decanoyl-ACP -> H+ + Decanoate + ACP  (cytosol)
   Genes: LHJMMB_13730

Genes: LHJMMB_00420, LHJMMB_02985, LHJMMB_07675, LHJMMB_01265, LHJMMB_07635, LHJMMB_07645, LHJMMB_10240, LHJMMB_12715, LHJMMB_15305, LHJMMB_13730, LHJMMB_01270, LHJMMB_07640, LHJMMB_07670, LHJMMB_01845, LHJMMB_13100, LHJMMB_15870